1261071.4 (emmamglass/bacterialvaginosis_interactions): Exchange and demand reactions
Organism: Gardnerella vaginalis JCP8522
72 reactions.

Boundary reactions, extracellular, both ways: Ca2+; Selenocysteine; Selenite; Malonyl-CoA; Farnesyldiphosphate; Sphinganine 1-phosphate; Tetradecenoyl-CoA; fe3; L-ala-L-leu; 3-Methyl-2-oxobutanoate; Cl-; L-ala-L-gln; TPP; Ala-Ala; FADH2; Farnesylfarnesylgeraniol; K+; L-met-L-ala; Tetrathionate; L-Malate; Mg; dAMP; Na+; L-Prolinylglycine; Quinolinate; Oxaloacetate; Dethiobiotin; L-ala-L-his; Celloheptaose; Citrate; Sulfate; Co3+; tetracosanoate; Catechol; Trithionate; Mn2+; fructoselysine; 3MOP; 5-Methyltetrahydrofolate; UDP-N-acetylglucosamine; L-alanine-D-glutamate-meso-2,6-diaminoheptanedioate-D-alanine; methymenaquinol 7; H2O; Menaquinol 8; H+; Sulfite; Nitrate; Nitrite; L-Alanine; L-Arginine; L-Asparagine; L-Aspartate; L-Cysteine; L-Glutamine; L-Glutamate; Glycine; L-Histidine; L-Isoleucine; L-Leucine; L-Lysine; L-Methionine; L-Phenylalanine; L-Proline; L-Serine; L-Threonine; L-Tryptophan; L-Tyrosine; L-Valine; D-Glucose; Co2+; Fe2+.

Boundary reactions, cytosol, leaves the system: Biomass.